One subsystem of Model Exported from COBRA Toolbox (emilpaulitz/PCM), a genome-scale metabolic model of an organism or community that the file does not name: 154 reactions and 2 genes (part 1 of 2).

reaction | equation | compartment | EC | gene rule | PMID
phytyl ester synthase | [FA0706] 16:0-acp [Hexadecanoyl-[acyl-carrier-protein]] [chloroplast] + [GL0201] DG(16:0/16:0) [chloroplastMembrane] -> holo-[acyl-carrier-protein] [chloroplast] + [GL0301] TG(16:0/16:0/16:0) [plastoglobuli] | several | 2.3.1.- | ATAre_6_1G50450 or ATAre_6_3G35650 | -
phytyl ester synthase | [FA0706] 16:0-acp [Hexadecanoyl-[acyl-carrier-protein]] [chloroplast] + [GL0201] DG(18:1(9Z)/16:2(7Z,10Z)), prokaryotic [chloroplastMembrane] -> holo-[acyl-carrier-protein] [chloroplast] + [GL0301] TG(16:0_16:2(7Z,10Z)_18:1(9Z)) [plastoglobuli] | several | 2.3.1.- | ATAre_6_1G50450 or ATAre_6_3G35650 | -
phytyl ester synthase | [FA0706] 18:1(9Z)-acp [Oleoyl-(acyl-carrier-protein)] [chloroplast] + [GL0201] DG(16:2(7Z,10Z)/16:2(7Z,10Z)) [chloroplastMembrane] -> holo-[acyl-carrier-protein] [chloroplast] + [GL0301] TG(16:2(7Z,10Z)_16:2(7Z,10Z)_18:1(9Z)) [plastoglobuli] | several | 2.3.1.- | ATAre_6_1G50450 or ATAre_6_3G35650 | -
phytyl ester synthase | [FA0706] 18:1(9Z)-acp [Oleoyl-(acyl-carrier-protein)] [chloroplast] + [GL0201] DG(18:1(9Z)/16:0), prokaryotic [chloroplastMembrane] -> holo-[acyl-carrier-protein] [chloroplast] + [GL0301] TG(18:1(9Z)/16:0/18:1(9Z)) [plastoglobuli] | several | 2.3.1.- | ATAre_6_1G50450 or ATAre_6_3G35650 | -
phytyl ester synthase | [FA0706] 18:1(9Z)-acp [Oleoyl-(acyl-carrier-protein)] [chloroplast] + [GL0201] DG(18:1(9Z)/16:1(7Z)), prokaryotic [chloroplastMembrane] -> holo-[acyl-carrier-protein] [chloroplast] + [GL0301] TG(18:1(9Z)/16:1(7Z)/18:1(9Z)) [plastoglobuli] | several | 2.3.1.- | ATAre_6_1G50450 or ATAre_6_3G35650 | -
phytyl ester synthase | [FA0706] 18:1(9Z)-acp [Oleoyl-(acyl-carrier-protein)] [chloroplast] + [GL0201] DG(16:0/18:3(9Z,12Z,15Z)), eukaryotic [chloroplastMembrane] -> holo-[acyl-carrier-protein] [chloroplast] + [GL0301] TG(16:0_18:1(9Z)_18:3(9Z,12Z,15Z)) [plastoglobuli] | several | 2.3.1.- | ATAre_6_1G50450 or ATAre_6_3G35650 | -
phytyl ester synthase | [FA0706] 18:1(9Z)-acp [Oleoyl-(acyl-carrier-protein)] [chloroplast] + [GL0201] DG(18:1(9Z)/16:2(7Z,10Z)), prokaryotic [chloroplastMembrane] -> holo-[acyl-carrier-protein] [chloroplast] + [GL0301] TG(18:1(9Z)/16:2(7Z,10Z)/18:1(9Z)) [plastoglobuli] | several | 2.3.1.- | ATAre_6_1G50450 or ATAre_6_3G35650 | -
phytyl ester synthase | [FA0706] 18:1(9Z)-acp [Oleoyl-(acyl-carrier-protein)] [chloroplast] + [GL0201] DG(18:2(9Z,12Z)/16:1(7Z)), prokaryotic [chloroplastMembrane] -> holo-[acyl-carrier-protein] [chloroplast] + [GL0301] TG(16:1(7Z)_18:1(9Z)_18:2(9Z,12Z)) [plastoglobuli] | several | 2.3.1.- | ATAre_6_1G50450 or ATAre_6_3G35650 | -
phytyl ester synthase | [FA0706] 18:1(9Z)-acp [Oleoyl-(acyl-carrier-protein)] [chloroplast] + [GL0201] DG(18:2(9Z,12Z)/16:2(7Z,10Z)), prokaryotic [chloroplastMembrane] -> holo-[acyl-carrier-protein] [chloroplast] + [GL0301] TG(16:2(7Z,10Z)_18:1(9Z)_18:2(9Z,12Z)) [plastoglobuli] | several | 2.3.1.- | ATAre_6_1G50450 or ATAre_6_3G35650 | -
phytyl ester synthase | [FA0706] 18:1(9Z)-acp [Oleoyl-(acyl-carrier-protein)] [chloroplast] + [GL0201] DG(18:2(9Z,12Z)/16:3(7Z,10Z,13Z)), prokaryotic [chloroplastMembrane] -> holo-[acyl-carrier-protein] [chloroplast] + [GL0301] TG(16:3(7Z,10Z,13Z)_18:1(9Z)_18:2(9Z,12Z)) [plastoglobuli] | several | 2.3.1.- | ATAre_6_1G50450 or ATAre_6_3G35650 | -
phytyl ester synthase | [FA0706] 18:1(9Z)-acp [Oleoyl-(acyl-carrier-protein)] [chloroplast] + [GL0201] DG(18:3(9Z,12Z,15Z)/16:2(7Z,10Z)), prokaryotic [chloroplastMembrane] -> holo-[acyl-carrier-protein] [chloroplast] + [GL0301] TG(16:2(7Z,10Z)_18:1(9Z)_18:3(9Z,12Z,15Z)) [plastoglobuli] | several | 2.3.1.- | ATAre_6_1G50450 or ATAre_6_3G35650 | -
phytyl ester synthase | [FA0706] 16:0-acp [Hexadecanoyl-[acyl-carrier-protein]] [chloroplast] + [GL0201] DG(18:2(9Z,12Z)/16:1(7Z)), prokaryotic [chloroplastMembrane] -> holo-[acyl-carrier-protein] [chloroplast] + [GL0301] TG(16:0_16:1(7Z)_18:2(9Z,12Z)) [plastoglobuli] | several | 2.3.1.- | ATAre_6_1G50450 or ATAre_6_3G35650 | -
phytyl ester synthase | [FA0706] 18:1(9Z)-acp [Oleoyl-(acyl-carrier-protein)] [chloroplast] + [GL0201] DG(18:1(9Z)_18:2(9Z,12Z)) [chloroplastMembrane] -> holo-[acyl-carrier-protein] [chloroplast] + [GL0301] TG(18:1(9Z)/18:2(9Z,12Z)/18:1(9Z)) [plastoglobuli] | several | 2.3.1.- | ATAre_6_1G50450 or ATAre_6_3G35650 | -
phytyl ester synthase | [FA0706] 18:1(9Z)-acp [Oleoyl-(acyl-carrier-protein)] [chloroplast] + [GL0201] DG(18:2(9Z,12Z)/18:2(9Z,12Z)) [chloroplastMembrane] -> holo-[acyl-carrier-protein] [chloroplast] + [GL0301] TG(18:1(9Z)_18:2(9Z,12Z)_18:2(9Z,12Z)) [plastoglobuli] | several | 2.3.1.- | ATAre_6_1G50450 or ATAre_6_3G35650 | -
phytyl ester synthase | [FA0706] 18:1(9Z)-acp [Oleoyl-(acyl-carrier-protein)] [chloroplast] + [GL0201] DG(18:2(9Z,12Z)_18:3(9Z,12Z,15Z)) [chloroplastMembrane] -> holo-[acyl-carrier-protein] [chloroplast] + [GL0301] TG(18:1(9Z)_18:2(9Z,12Z)_18:3(9Z,12Z,15Z)) [plastoglobuli] | several | 2.3.1.- | ATAre_6_1G50450 or ATAre_6_3G35650 | -
phytyl ester synthase | [FA0706] 18:1(9Z)-acp [Oleoyl-(acyl-carrier-protein)] [chloroplast] + [GL0201] DG(18:3(9Z,12Z,15Z)/18:3(9Z,12Z,15Z)) [chloroplastMembrane] -> holo-[acyl-carrier-protein] [chloroplast] + [GL0301] TG(18:3(9Z,12Z,15Z)/18:3(9Z,12Z,15Z)/18:1(9Z)) [plastoglobuli] | several | 2.3.1.- | ATAre_6_1G50450 or ATAre_6_3G35650 | -
phytyl ester synthase | [FA0705] CoA 18:2(9Z,12Z) [Linoleoyl-CoA] [chloroplastMembrane] + [GL0201] DG(16:0/16:0) [chloroplastMembrane] -> CoA [chloroplast] + [GL0301] TG(16:0/16:0/18:2(9Z,12Z)) [plastoglobuli] | several | 2.3.1.- | ATAre_6_1G50450 or ATAre_6_3G35650 | -
phytyl ester synthase | [FA0705] CoA 18:2(9Z,12Z) [Linoleoyl-CoA] [chloroplastMembrane] + [GL0201] DG(16:1(7Z)_16:0) [chloroplastMembrane] -> CoA [chloroplast] + [GL0301] TG(16:0_16:1(7Z)_18:2(9Z,12Z)) [plastoglobuli] | several | 2.3.1.- | ATAre_6_1G50450 or ATAre_6_3G35650 | -
phytyl ester synthase | [FA0705] CoA 18:2(9Z,12Z) [Linoleoyl-CoA] [chloroplastMembrane] + [GL0201] DG(16:1(7Z)/16:1(7Z)) [chloroplastMembrane] -> CoA [chloroplast] + [GL0301] TG(16:1(7Z)_16:1(7Z)_18:2(9Z,12Z)) [plastoglobuli] | several | 2.3.1.- | ATAre_6_1G50450 or ATAre_6_3G35650 | -
phytyl ester synthase | [FA0705] CoA 18:2(9Z,12Z) [Linoleoyl-CoA] [chloroplastMembrane] + [GL0201] DG(16:1(7Z)_16:2(7Z,10Z)) [chloroplastMembrane] -> CoA [chloroplast] + [GL0301] TG(16:1(7Z)_16:2(7Z,10Z)_18:2(9Z,12Z)) [plastoglobuli] | several | 2.3.1.- | ATAre_6_1G50450 or ATAre_6_3G35650 | -
phytyl ester synthase | [FA0705] CoA 18:2(9Z,12Z) [Linoleoyl-CoA] [chloroplastMembrane] + [GL0201] DG(16:2(7Z,10Z)/16:2(7Z,10Z)) [chloroplastMembrane] -> CoA [chloroplast] + [GL0301] TG(16:2(7Z,10Z)_16:2(7Z,10Z)_18:2(9Z,12Z)) [plastoglobuli] | several | 2.3.1.- | ATAre_6_1G50450 or ATAre_6_3G35650 | -
phytyl ester synthase | [FA0706] 16:0-acp [Hexadecanoyl-[acyl-carrier-protein]] [chloroplast] + [GL0201] DG(18:2(9Z,12Z)/16:2(7Z,10Z)), prokaryotic [chloroplastMembrane] -> holo-[acyl-carrier-protein] [chloroplast] + [GL0301] TG(18:2(9Z,12Z)/16:2(7Z,10Z)/16:0) [plastoglobuli] | several | 2.3.1.- | ATAre_6_1G50450 or ATAre_6_3G35650 | -
phytyl ester synthase | [FA0705] CoA 18:2(9Z,12Z) [Linoleoyl-CoA] [chloroplastMembrane] + [GL0201] DG(18:1(9Z)/16:0), prokaryotic [chloroplastMembrane] -> CoA [chloroplast] + [GL0301] TG(16:0_18:1(9Z)_18:2(9Z,12Z)) [plastoglobuli] | several | 2.3.1.- | ATAre_6_1G50450 or ATAre_6_3G35650 | -
phytyl ester synthase | [FA0705] CoA 18:2(9Z,12Z) [Linoleoyl-CoA] [chloroplastMembrane] + [GL0201] DG(18:1(9Z)/16:1(7Z)), prokaryotic [chloroplastMembrane] -> CoA [chloroplast] + [GL0301] TG(16:1(7Z)_18:1(9Z)_18:2(9Z,12Z)) [plastoglobuli] | several | 2.3.1.- | ATAre_6_1G50450 or ATAre_6_3G35650 | -
phytyl ester synthase | [FA0705] CoA 18:2(9Z,12Z) [Linoleoyl-CoA] [chloroplastMembrane] + [GL0201] DG(16:0/18:3(9Z,12Z,15Z)), eukaryotic [chloroplastMembrane] -> CoA [chloroplast] + [GL0301] TG(16:0_18:2(9Z,12Z)_18:3(9Z,12Z,15Z)) [plastoglobuli] | several | 2.3.1.- | ATAre_6_1G50450 or ATAre_6_3G35650 | -
phytyl ester synthase | [FA0705] CoA 18:2(9Z,12Z) [Linoleoyl-CoA] [chloroplastMembrane] + [GL0201] DG(18:1(9Z)/16:2(7Z,10Z)), prokaryotic [chloroplastMembrane] -> CoA [chloroplast] + [GL0301] TG(16:2(7Z,10Z)_18:1(9Z)_18:2(9Z,12Z)) [plastoglobuli] | several | 2.3.1.- | ATAre_6_1G50450 or ATAre_6_3G35650 | -
phytyl ester synthase | [FA0705] CoA 18:2(9Z,12Z) [Linoleoyl-CoA] [chloroplastMembrane] + [GL0201] DG(18:2(9Z,12Z)/16:1(7Z)), prokaryotic [chloroplastMembrane] -> CoA [chloroplast] + [GL0301] TG(16:1(7Z)_18:2(9Z,12Z)_18:2(9Z,12Z)) [plastoglobuli] | several | 2.3.1.- | ATAre_6_1G50450 or ATAre_6_3G35650 | -
phytyl ester synthase | [FA0705] CoA 18:2(9Z,12Z) [Linoleoyl-CoA] [chloroplastMembrane] + [GL0201] DG(18:2(9Z,12Z)/16:2(7Z,10Z)), prokaryotic [chloroplastMembrane] -> CoA [chloroplast] + [GL0301] TG(16:2(7Z,10Z)_18:2(9Z,12Z)_18:2(9Z,12Z)) [plastoglobuli] | several | 2.3.1.- | ATAre_6_1G50450 or ATAre_6_3G35650 | -
phytyl ester synthase | [FA0705] CoA 18:2(9Z,12Z) [Linoleoyl-CoA] [chloroplastMembrane] + [GL0201] DG(18:2(9Z,12Z)/16:3(7Z,10Z,13Z)), prokaryotic [chloroplastMembrane] -> CoA [chloroplast] + [GL0301] TG(16:3(7Z,10Z,13Z)_18:2(9Z,12Z)_18:2(9Z,12Z)) [plastoglobuli] | several | 2.3.1.- | ATAre_6_1G50450 or ATAre_6_3G35650 | -
phytyl ester synthase | [FA0705] CoA 18:2(9Z,12Z) [Linoleoyl-CoA] [chloroplastMembrane] + [GL0201] DG(18:3(9Z,12Z,15Z)/16:2(7Z,10Z)), prokaryotic [chloroplastMembrane] -> CoA [chloroplast] + [GL0301] TG(16:2(7Z,10Z)_18:2(9Z,12Z)_18:3(9Z,12Z,15Z)) [plastoglobuli] | several | 2.3.1.- | ATAre_6_1G50450 or ATAre_6_3G35650 | -
phytyl ester synthase | [FA0706] 16:0-acp [Hexadecanoyl-[acyl-carrier-protein]] [chloroplast] + [GL0201] DG(18:2(9Z,12Z)/16:3(7Z,10Z,13Z)), prokaryotic [chloroplastMembrane] -> holo-[acyl-carrier-protein] [chloroplast] + [GL0301] TG(18:2(9Z,12Z)/16:3(7Z,10Z,13Z)/16:0) [plastoglobuli] | several | 2.3.1.- | ATAre_6_1G50450 or ATAre_6_3G35650 | -
phytyl ester synthase | [FA0705] CoA 18:2(9Z,12Z) [Linoleoyl-CoA] [chloroplastMembrane] + [GL0201] DG(18:1(9Z)_18:2(9Z,12Z)) [chloroplastMembrane] -> CoA [chloroplast] + [GL0301] TG(18:1(9Z)_18:2(9Z,12Z)_18:2(9Z,12Z)) [plastoglobuli] | several | 2.3.1.- | ATAre_6_1G50450 or ATAre_6_3G35650 | -
phytyl ester synthase | [FA0705] CoA 18:2(9Z,12Z) [Linoleoyl-CoA] [chloroplastMembrane] + [GL0201] DG(18:2(9Z,12Z)/18:2(9Z,12Z)) [chloroplastMembrane] -> CoA [chloroplast] + [GL0301] TG(18:2(9Z,12Z)/18:2(9Z,12Z)/18:2(9Z,12Z)) [plastoglobuli] | several | 2.3.1.- | ATAre_6_1G50450 or ATAre_6_3G35650 | -
phytyl ester synthase | [FA0705] CoA 18:2(9Z,12Z) [Linoleoyl-CoA] [chloroplastMembrane] + [GL0201] DG(18:2(9Z,12Z)_18:3(9Z,12Z,15Z)) [chloroplastMembrane] -> CoA [chloroplast] + [GL0301] TG(18:2(9Z,12Z)_18:2(9Z,12Z)_18:3(9Z,12Z,15Z)) [plastoglobuli] | several | 2.3.1.- | ATAre_6_1G50450 or ATAre_6_3G35650 | -
phytyl ester synthase | [FA0705] CoA 18:2(9Z,12Z) [Linoleoyl-CoA] [chloroplastMembrane] + [GL0201] DG(18:3(9Z,12Z,15Z)/18:3(9Z,12Z,15Z)) [chloroplastMembrane] -> CoA [chloroplast] + [GL0301] TG(18:2(9Z,12Z)_18:3(9Z,12Z,15Z)_18:3(9Z,12Z,15Z)) [plastoglobuli] | several | 2.3.1.- | ATAre_6_1G50450 or ATAre_6_3G35650 | -
phytyl ester synthase | [FA0705] CoA 18:3(9Z,12Z,15Z) [Linolenoyl-CoA] [chloroplastMembrane] + [GL0201] DG(16:0/16:0) [chloroplastMembrane] -> CoA [chloroplast] + [GL0301] TG(16:0_16:0_18:3(9Z,12Z,15Z)) [plastoglobuli] | several | 2.3.1.- | ATAre_6_1G50450 or ATAre_6_3G35650 | -
phytyl ester synthase | [FA0705] CoA 18:3(9Z,12Z,15Z) [Linolenoyl-CoA] [chloroplastMembrane] + [GL0201] DG(16:1(7Z)_16:0) [chloroplastMembrane] -> CoA [chloroplast] + [GL0301] TG(16:0_16:1(7Z)_18:3(9Z,12Z,15Z)) [plastoglobuli] | several | 2.3.1.- | ATAre_6_1G50450 or ATAre_6_3G35650 | -
phytyl ester synthase | [FA0705] CoA 18:3(9Z,12Z,15Z) [Linolenoyl-CoA] [chloroplastMembrane] + [GL0201] DG(16:1(7Z)/16:1(7Z)) [chloroplastMembrane] -> CoA [chloroplast] + [GL0301] TG(16:1(7Z)/16:1(7Z)/18:3(9Z,12Z,15Z)) [plastoglobuli] | several | 2.3.1.- | ATAre_6_1G50450 or ATAre_6_3G35650 | -
phytyl ester synthase | [FA0705] CoA 18:3(9Z,12Z,15Z) [Linolenoyl-CoA] [chloroplastMembrane] + [GL0201] DG(16:1(7Z)_16:2(7Z,10Z)) [chloroplastMembrane] -> CoA [chloroplast] + [GL0301] TG(16:1(7Z)_16:2(7Z,10Z)_18:3(9Z,12Z,15Z)) [plastoglobuli] | several | 2.3.1.- | ATAre_6_1G50450 or ATAre_6_3G35650 | -
phytyl ester synthase | [FA0705] CoA 18:3(9Z,12Z,15Z) [Linolenoyl-CoA] [chloroplastMembrane] + [GL0201] DG(16:2(7Z,10Z)/16:2(7Z,10Z)) [chloroplastMembrane] -> CoA [chloroplast] + [GL0301] TG(16:2(7Z,10Z)_16:2(7Z,10Z)_18:3(9Z,12Z,15Z)) [plastoglobuli] | several | 2.3.1.- | ATAre_6_1G50450 or ATAre_6_3G35650 | -
phytyl ester synthase | [FA0706] 16:0-acp [Hexadecanoyl-[acyl-carrier-protein]] [chloroplast] + [GL0201] DG(18:3(9Z,12Z,15Z)/16:2(7Z,10Z)), prokaryotic [chloroplastMembrane] -> holo-[acyl-carrier-protein] [chloroplast] + [GL0301] TG(16:0_16:2(7Z,10Z)_18:3(9Z,12Z,15Z)) [plastoglobuli] | several | 2.3.1.- | ATAre_6_1G50450 or ATAre_6_3G35650 | -
phytyl ester synthase | [FA0705] CoA 18:3(9Z,12Z,15Z) [Linolenoyl-CoA] [chloroplastMembrane] + [GL0201] DG(18:1(9Z)/16:0), prokaryotic [chloroplastMembrane] -> CoA [chloroplast] + [GL0301] TG(16:0_18:1(9Z)_18:3(9Z,12Z,15Z)) [plastoglobuli] | several | 2.3.1.- | ATAre_6_1G50450 or ATAre_6_3G35650 | -
phytyl ester synthase | [FA0705] CoA 18:3(9Z,12Z,15Z) [Linolenoyl-CoA] [chloroplastMembrane] + [GL0201] DG(18:1(9Z)/16:1(7Z)), prokaryotic [chloroplastMembrane] -> CoA [chloroplast] + [GL0301] TG(18:1(9Z)/16:1(7Z)/18:3(9Z,12Z,15Z)) [plastoglobuli] | several | 2.3.1.- | ATAre_6_1G50450 or ATAre_6_3G35650 | -
phytyl ester synthase | [FA0705] CoA 18:3(9Z,12Z,15Z) [Linolenoyl-CoA] [chloroplastMembrane] + [GL0201] DG(16:0/18:3(9Z,12Z,15Z)), eukaryotic [chloroplastMembrane] -> CoA [chloroplast] + [GL0301] TG(16:0_18:3(9Z,12Z,15Z)_18:3(9Z,12Z,15Z)) [plastoglobuli] | several | 2.3.1.- | ATAre_6_1G50450 or ATAre_6_3G35650 | -
phytyl ester synthase | [FA0705] CoA 18:3(9Z,12Z,15Z) [Linolenoyl-CoA] [chloroplastMembrane] + [GL0201] DG(18:1(9Z)/16:2(7Z,10Z)), prokaryotic [chloroplastMembrane] -> CoA [chloroplast] + [GL0301] TG(16:2(7Z,10Z)_18:1(9Z)_18:3(9Z,12Z,15Z)) [plastoglobuli] | several | 2.3.1.- | ATAre_6_1G50450 or ATAre_6_3G35650 | -
phytyl ester synthase | [FA0705] CoA 18:3(9Z,12Z,15Z) [Linolenoyl-CoA] [chloroplastMembrane] + [GL0201] DG(18:2(9Z,12Z)/16:1(7Z)), prokaryotic [chloroplastMembrane] -> CoA [chloroplast] + [GL0301] TG(16:1(7Z)_18:2(9Z,12Z)_18:3(9Z,12Z,15Z)) [plastoglobuli] | several | 2.3.1.- | ATAre_6_1G50450 or ATAre_6_3G35650 | -
phytyl ester synthase | [FA0705] CoA 18:3(9Z,12Z,15Z) [Linolenoyl-CoA] [chloroplastMembrane] + [GL0201] DG(18:2(9Z,12Z)/16:2(7Z,10Z)), prokaryotic [chloroplastMembrane] -> CoA [chloroplast] + [GL0301] TG(16:2(7Z,10Z)_18:2(9Z,12Z)_18:3(9Z,12Z,15Z)) [plastoglobuli] | several | 2.3.1.- | ATAre_6_1G50450 or ATAre_6_3G35650 | -
phytyl ester synthase | [FA0705] CoA 18:3(9Z,12Z,15Z) [Linolenoyl-CoA] [chloroplastMembrane] + [GL0201] DG(18:2(9Z,12Z)/16:3(7Z,10Z,13Z)), prokaryotic [chloroplastMembrane] -> CoA [chloroplast] + [GL0301] TG(16:3(7Z,10Z,13Z)_18:2(9Z,12Z)_18:3(9Z,12Z,15Z)) [plastoglobuli] | several | 2.3.1.- | ATAre_6_1G50450 or ATAre_6_3G35650 | -
phytyl ester synthase | [FA0705] CoA 18:3(9Z,12Z,15Z) [Linolenoyl-CoA] [chloroplastMembrane] + [GL0201] DG(18:3(9Z,12Z,15Z)/16:2(7Z,10Z)), prokaryotic [chloroplastMembrane] -> CoA [chloroplast] + [GL0301] TG(16:2(7Z,10Z)_18:3(9Z,12Z,15Z)_18:3(9Z,12Z,15Z)) [plastoglobuli] | several | 2.3.1.- | ATAre_6_1G50450 or ATAre_6_3G35650 | -
phytyl ester synthase | [FA0705] CoA 18:3(9Z,12Z,15Z) [Linolenoyl-CoA] [chloroplastMembrane] + [GL0201] DG(18:1(9Z)_18:2(9Z,12Z)) [chloroplastMembrane] -> CoA [chloroplast] + [GL0301] TG(18:1(9Z)_18:2(9Z,12Z)_18:3(9Z,12Z,15Z)) [plastoglobuli] | several | 2.3.1.- | ATAre_6_1G50450 or ATAre_6_3G35650 | -
phytyl ester synthase | [FA0705] CoA 18:3(9Z,12Z,15Z) [Linolenoyl-CoA] [chloroplastMembrane] + [GL0201] DG(18:2(9Z,12Z)/18:2(9Z,12Z)) [chloroplastMembrane] -> CoA [chloroplast] + [GL0301] TG(18:2(9Z,12Z)_18:2(9Z,12Z)_18:3(9Z,12Z,15Z)) [plastoglobuli] | several | 2.3.1.- | ATAre_6_1G50450 or ATAre_6_3G35650 | -
phytyl ester synthase | [FA0705] CoA 18:3(9Z,12Z,15Z) [Linolenoyl-CoA] [chloroplastMembrane] + [GL0201] DG(18:2(9Z,12Z)_18:3(9Z,12Z,15Z)) [chloroplastMembrane] -> CoA [chloroplast] + [GL0301] TG(18:2(9Z,12Z)_18:3(9Z,12Z,15Z)_18:3(9Z,12Z,15Z)) [plastoglobuli] | several | 2.3.1.- | ATAre_6_1G50450 or ATAre_6_3G35650 | -
phytyl ester synthase | [FA0705] CoA 18:3(9Z,12Z,15Z) [Linolenoyl-CoA] [chloroplastMembrane] + [GL0201] DG(18:3(9Z,12Z,15Z)/18:3(9Z,12Z,15Z)) [chloroplastMembrane] -> CoA [chloroplast] + [GL0301] TG(18:3(9Z,12Z,15Z)/18:3(9Z,12Z,15Z)/18:3(9Z,12Z,15Z)) [plastoglobuli] | several | 2.3.1.- | ATAre_6_1G50450 or ATAre_6_3G35650 | -
phytyl ester synthase | [FA0706] 16:0-acp [Hexadecanoyl-[acyl-carrier-protein]] [chloroplast] + [GL0201] DG(18:1(9Z)_18:2(9Z,12Z)) [chloroplastMembrane] -> holo-[acyl-carrier-protein] [chloroplast] + [GL0301] TG(16:0_18:1(9Z)_18:2(9Z,12Z)) [plastoglobuli] | several | 2.3.1.- | ATAre_6_1G50450 or ATAre_6_3G35650 | -
phytyl ester synthase | [FA0706] 16:0-acp [Hexadecanoyl-[acyl-carrier-protein]] [chloroplast] + [GL0201] DG(18:2(9Z,12Z)/18:2(9Z,12Z)) [chloroplastMembrane] -> holo-[acyl-carrier-protein] [chloroplast] + [GL0301] TG(18:2(9Z,12Z)/18:2(9Z,12Z)/16:0) [plastoglobuli] | several | 2.3.1.- | ATAre_6_1G50450 or ATAre_6_3G35650 | -
phytyl ester synthase | [FA0706] 16:0-acp [Hexadecanoyl-[acyl-carrier-protein]] [chloroplast] + [GL0201] DG(18:2(9Z,12Z)_18:3(9Z,12Z,15Z)) [chloroplastMembrane] -> holo-[acyl-carrier-protein] [chloroplast] + [GL0301] TG(16:0_18:2(9Z,12Z)_18:3(9Z,12Z,15Z)) [plastoglobuli] | several | 2.3.1.- | ATAre_6_1G50450 or ATAre_6_3G35650 | -
phytyl ester synthase | [FA0706] 16:0-acp [Hexadecanoyl-[acyl-carrier-protein]] [chloroplast] + [GL0201] DG(18:3(9Z,12Z,15Z)/18:3(9Z,12Z,15Z)) [chloroplastMembrane] -> holo-[acyl-carrier-protein] [chloroplast] + [GL0301] TG(16:0_18:3(9Z,12Z,15Z)_18:3(9Z,12Z,15Z)) [plastoglobuli] | several | 2.3.1.- | ATAre_6_1G50450 or ATAre_6_3G35650 | -
phytyl ester synthase | [FA0706] 16:0-acp [Hexadecanoyl-[acyl-carrier-protein]] [chloroplast] + [GL0201] DG(16:1(7Z)_16:0) [chloroplastMembrane] -> holo-[acyl-carrier-protein] [chloroplast] + [GL0301] TG(16:0_16:0_16:1(7Z)) [plastoglobuli] | several | 2.3.1.- | ATAre_6_1G50450 or ATAre_6_3G35650 | -
phytyl ester synthase | [FA0705] CoA 16:1(7Z) [cis-hexadec-7-enoyl-CoA] [chloroplastMembrane] + [GL0201] DG(16:0/16:0) [chloroplastMembrane] -> CoA [chloroplast] + [GL0301] TG(16:0_16:0_16:1(7Z)) [plastoglobuli] | several | 2.3.1.- | ATAre_6_1G50450 or ATAre_6_3G35650 | -
phytyl ester synthase | [FA0705] CoA 16:1(7Z) [cis-hexadec-7-enoyl-CoA] [chloroplastMembrane] + [GL0201] DG(16:1(7Z)_16:0) [chloroplastMembrane] -> CoA [chloroplast] + [GL0301] TG(16:0_16:1(7Z)_16:1(7Z)) [plastoglobuli] | several | 2.3.1.- | ATAre_6_1G50450 or ATAre_6_3G35650 | -
phytyl ester synthase | [FA0705] CoA 16:1(7Z) [cis-hexadec-7-enoyl-CoA] [chloroplastMembrane] + [GL0201] DG(16:1(7Z)/16:1(7Z)) [chloroplastMembrane] -> CoA [chloroplast] + [GL0301] TG(16:1(7Z)/16:1(7Z)/16:1(7Z)) [plastoglobuli] | several | 2.3.1.- | ATAre_6_1G50450 or ATAre_6_3G35650 | -
phytyl ester synthase | [FA0705] CoA 16:1(7Z) [cis-hexadec-7-enoyl-CoA] [chloroplastMembrane] + [GL0201] DG(16:1(7Z)_16:2(7Z,10Z)) [chloroplastMembrane] -> CoA [chloroplast] + [GL0301] TG(16:1(7Z)_16:1(7Z)_16:2(7Z,10Z)) [plastoglobuli] | several | 2.3.1.- | ATAre_6_1G50450 or ATAre_6_3G35650 | -
phytyl ester synthase | [FA0705] CoA 16:1(7Z) [cis-hexadec-7-enoyl-CoA] [chloroplastMembrane] + [GL0201] DG(16:2(7Z,10Z)/16:2(7Z,10Z)) [chloroplastMembrane] -> CoA [chloroplast] + [GL0301] TG(16:1(7Z)_16:2(7Z,10Z)_16:2(7Z,10Z)) [plastoglobuli] | several | 2.3.1.- | ATAre_6_1G50450 or ATAre_6_3G35650 | -
phytyl ester synthase | [FA0705] CoA 16:1(7Z) [cis-hexadec-7-enoyl-CoA] [chloroplastMembrane] + [GL0201] DG(18:1(9Z)/16:0), prokaryotic [chloroplastMembrane] -> CoA [chloroplast] + [GL0301] TG(16:0_16:1(7Z)_18:1(9Z)) [plastoglobuli] | several | 2.3.1.- | ATAre_6_1G50450 or ATAre_6_3G35650 | -
phytyl ester synthase | [FA0705] CoA 16:1(7Z) [cis-hexadec-7-enoyl-CoA] [chloroplastMembrane] + [GL0201] DG(18:1(9Z)/16:1(7Z)), prokaryotic [chloroplastMembrane] -> CoA [chloroplast] + [GL0301] TG(16:1(7Z)_16:1(7Z)_18:1(9Z)) [plastoglobuli] | several | 2.3.1.- | ATAre_6_1G50450 or ATAre_6_3G35650 | -
phytyl ester synthase | [FA0705] CoA 16:1(7Z) [cis-hexadec-7-enoyl-CoA] [chloroplastMembrane] + [GL0201] DG(16:0/18:3(9Z,12Z,15Z)), eukaryotic [chloroplastMembrane] -> CoA [chloroplast] + [GL0301] TG(16:0_16:1(7Z)_18:3(9Z,12Z,15Z)) [plastoglobuli] | several | 2.3.1.- | ATAre_6_1G50450 or ATAre_6_3G35650 | -
phytyl ester synthase | [FA0705] CoA 16:1(7Z) [cis-hexadec-7-enoyl-CoA] [chloroplastMembrane] + [GL0201] DG(18:1(9Z)/16:2(7Z,10Z)), prokaryotic [chloroplastMembrane] -> CoA [chloroplast] + [GL0301] TG(16:1(7Z)_16:2(7Z,10Z)_18:1(9Z)) [plastoglobuli] | several | 2.3.1.- | ATAre_6_1G50450 or ATAre_6_3G35650 | -
phytyl ester synthase | [FA0706] 16:0-acp [Hexadecanoyl-[acyl-carrier-protein]] [chloroplast] + [GL0201] DG(16:1(7Z)/16:1(7Z)) [chloroplastMembrane] -> holo-[acyl-carrier-protein] [chloroplast] + [GL0301] TG(16:0_16:1(7Z)_16:1(7Z)) [plastoglobuli] | several | 2.3.1.- | ATAre_6_1G50450 or ATAre_6_3G35650 | -
phytyl ester synthase | [FA0705] CoA 16:1(7Z) [cis-hexadec-7-enoyl-CoA] [chloroplastMembrane] + [GL0201] DG(18:2(9Z,12Z)/16:1(7Z)), prokaryotic [chloroplastMembrane] -> CoA [chloroplast] + [GL0301] TG(16:1(7Z)_16:1(7Z)_18:2(9Z,12Z)) [plastoglobuli] | several | 2.3.1.- | ATAre_6_1G50450 or ATAre_6_3G35650 | -
phytyl ester synthase | [FA0705] CoA 16:1(7Z) [cis-hexadec-7-enoyl-CoA] [chloroplastMembrane] + [GL0201] DG(18:2(9Z,12Z)/16:2(7Z,10Z)), prokaryotic [chloroplastMembrane] -> CoA [chloroplast] + [GL0301] TG(16:1(7Z)_16:2(7Z,10Z)_18:2(9Z,12Z)) [plastoglobuli] | several | 2.3.1.- | ATAre_6_1G50450 or ATAre_6_3G35650 | -
phytyl ester synthase | [FA0705] CoA 16:1(7Z) [cis-hexadec-7-enoyl-CoA] [chloroplastMembrane] + [GL0201] DG(18:2(9Z,12Z)/16:3(7Z,10Z,13Z)), prokaryotic [chloroplastMembrane] -> CoA [chloroplast] + [GL0301] TG(16:1(7Z)_16:3(7Z,10Z,13Z)_18:2(9Z,12Z)) [plastoglobuli] | several | 2.3.1.- | ATAre_6_1G50450 or ATAre_6_3G35650 | -
phytyl ester synthase | [FA0705] CoA 16:1(7Z) [cis-hexadec-7-enoyl-CoA] [chloroplastMembrane] + [GL0201] DG(18:3(9Z,12Z,15Z)/16:2(7Z,10Z)), prokaryotic [chloroplastMembrane] -> CoA [chloroplast] + [GL0301] TG(16:1(7Z)_16:2(7Z,10Z)_18:3(9Z,12Z,15Z)) [plastoglobuli] | several | 2.3.1.- | ATAre_6_1G50450 or ATAre_6_3G35650 | -
phytyl ester synthase | [FA0705] CoA 16:1(7Z) [cis-hexadec-7-enoyl-CoA] [chloroplastMembrane] + [GL0201] DG(18:1(9Z)_18:2(9Z,12Z)) [chloroplastMembrane] -> CoA [chloroplast] + [GL0301] TG(16:1(7Z)_18:1(9Z)_18:2(9Z,12Z)) [plastoglobuli] | several | 2.3.1.- | ATAre_6_1G50450 or ATAre_6_3G35650 | -
phytyl ester synthase | [FA0705] CoA 16:1(7Z) [cis-hexadec-7-enoyl-CoA] [chloroplastMembrane] + [GL0201] DG(18:2(9Z,12Z)/18:2(9Z,12Z)) [chloroplastMembrane] -> CoA [chloroplast] + [GL0301] TG(16:1(7Z)_18:2(9Z,12Z)_18:2(9Z,12Z)) [plastoglobuli] | several | 2.3.1.- | ATAre_6_1G50450 or ATAre_6_3G35650 | -
phytyl ester synthase | [FA0705] CoA 16:1(7Z) [cis-hexadec-7-enoyl-CoA] [chloroplastMembrane] + [GL0201] DG(18:2(9Z,12Z)_18:3(9Z,12Z,15Z)) [chloroplastMembrane] -> CoA [chloroplast] + [GL0301] TG(16:1(7Z)_18:2(9Z,12Z)_18:3(9Z,12Z,15Z)) [plastoglobuli] | several | 2.3.1.- | ATAre_6_1G50450 or ATAre_6_3G35650 | -
phytyl ester synthase | [FA0705] CoA 16:1(7Z) [cis-hexadec-7-enoyl-CoA] [chloroplastMembrane] + [GL0201] DG(18:3(9Z,12Z,15Z)/18:3(9Z,12Z,15Z)) [chloroplastMembrane] -> CoA [chloroplast] + [GL0301] TG(18:3(9Z,12Z,15Z)/18:3(9Z,12Z,15Z)/16:1(7Z)) [plastoglobuli] | several | 2.3.1.- | ATAre_6_1G50450 or ATAre_6_3G35650 | -
phytyl ester synthase | [FA0705] CoA 16:2(7Z,10Z) [(7Z,10Z)-Hexadecadienoyl-CoA] [chloroplastMembrane] + [GL0201] DG(16:0/16:0) [chloroplastMembrane] -> CoA [chloroplast] + [GL0301] TG(16:0/16:0/16:2(7Z,10Z)) [plastoglobuli] | several | 2.3.1.- | ATAre_6_1G50450 or ATAre_6_3G35650 | -
phytyl ester synthase | [FA0706] 16:0-acp [Hexadecanoyl-[acyl-carrier-protein]] [chloroplast] + [GL0201] DG(16:1(7Z)_16:2(7Z,10Z)) [chloroplastMembrane] -> holo-[acyl-carrier-protein] [chloroplast] + [GL0301] TG(16:0_16:1(7Z)_16:2(7Z,10Z)) [plastoglobuli] | several | 2.3.1.- | ATAre_6_1G50450 or ATAre_6_3G35650 | -
phytyl ester synthase | [FA0705] CoA 16:2(7Z,10Z) [(7Z,10Z)-Hexadecadienoyl-CoA] [chloroplastMembrane] + [GL0201] DG(16:1(7Z)_16:0) [chloroplastMembrane] -> CoA [chloroplast] + [GL0301] TG(16:0_16:1(7Z)_16:2(7Z,10Z)) [plastoglobuli] | several | 2.3.1.- | ATAre_6_1G50450 or ATAre_6_3G35650 | -

Subsystem: lipid remodeling, cold stress